Dioxin degradation in Acidovorax avenae (strain ATCC 19860 / DSM 7227 / JCM 20985 / NCPPB 1011)
Subsystem of Path2Models BMID000000141860, a genome-scale metabolic model of Acidovorax avenae (strain ATCC 19860 / DSM 7227 / JCM 20985 / NCPPB 1011). It holds 6 reactions and 4 genes.
The model assigns no subsystems; reactions are grouped by the KEGG pathway of their KEGG reaction, so a group may be only a fragment of its pathway. Arrows are two-way because the pipeline did not curate directions.

1. biphenyl,NADH2:oxygen oxidoreductase (2,3-hydroxylating), EC 1.14.12.18
   H(+) + NADH(2-) + biphenyl + dioxygen ⇌ (1S,2R)-3-phenylcyclohexa-3,5-diene-1,2-diol + NAD(+)  (intracellular)
   Genes: ACAV_RS00965

2. biphenyl,NADH:oxygen oxidoreductase (2,3-hydroxylating), EC 1.14.12.18
   H(+) + biphenyl + dioxygen + NADPH ⇌ (1S,2R)-3-phenylcyclohexa-3,5-diene-1,2-diol + NADP(+)  (intracellular)
   Genes: ACAV_RS00965

3. R05262, EC 1.14.12.18
   H(+) + dioxygen + NADPH + 4-chlorobiphenyl ⇌ NADP(+) + (1S,2R)-3-(4-chlorophenyl)cyclohexa-3,5-diene-1,2-diol  (intracellular)
   Genes: ACAV_RS00965

4. biphenyl,NADH:oxygen oxidoreductase (2,3-hydroxylating), EC 1.14.12.18
   H(+) + NADH(2-) + dioxygen + 4-chlorobiphenyl ⇌ (1S,2R)-3-(4-chlorophenyl)cyclohexa-3,5-diene-1,2-diol + NAD(+)  (intracellular)
   Genes: ACAV_RS00965

5. salicylate,NADH:oxygen oxidoreductase (1-hydroxylating, decarboxylating), EC 1.14.13.1
   2 H(+) + NADH(2-) + salicylate + dioxygen ⇌ CO(2) + catechol + H2O + NAD(+)  (intracellular)
   Genes: ACAV_RS05690

6. R03966, EC 5.3.2.-, 5.3.2.6
   (3E)-2-oxohex-3-enedioate ⇌ (3E)-2-oxohex-3-enedioate  (intracellular)
   Genes: ACAV_RS02265 or ACAV_RS16530